Cardiolipin Biosynthesis CL(8:0/a-15:0/i-19:0/22:0) (SMP0410938, PW423242)

Organism: Mus musculus
Category: Metabolite Pathway / Metabolic
Propagated by homology from PW365189

Description
Cardiolipin (CL) is an important component of the inner mitochondrial membrane where it constitutes about 20% of the total lipid composition. It is essential for the optimal function of numerous enzymes that are involved in mitochondrial energy metabolism (Wikipedia). Cardiolipin biosynthesis occurs mainly in the mitochondria, but there also exists an alternative synthesis route for CDP-diacylglycerol that takes place in the endoplasmic reticulum. This second route may supplement this pathway. All membrane-localized enzymes are coloured dark green in the image. First, dihydroxyacetone phosphate (or glycerone phosphate) from glycolysis is used by the cytosolic enzyme glycerol-3-phosphate dehydrogenase [NAD(+)] to synthesize sn-glycerol 3-phosphate. Second, the mitochondrial outer membrane enzyme glycerol-3-phosphate acyltransferase esterifies an acyl-group to the sn-1 position of sn-glycerol 3-phosphate to form 1-acyl-sn-glycerol 3-phosphate (lysophosphatidic acid or LPA). Third, the enzyme 1-acyl-sn-glycerol-3-phosphate acyltransferase converts LPA into phosphatidic acid (PA or 1,2-diacyl-sn-glycerol 3-phosphate) by esterifying an acyl-group to the sn-2 position of the glycerol backbone. PA is then transferred to the inner mitochondrial membrane to continue cardiolipin synthesis. Fourth, magnesium-dependent phosphatidate cytidylyltransferase catalyzes the conversion of PA into CDP-diacylglycerol. Fifth, CDP-diacylglycerol--glycerol-3-phosphate 3-phosphatidyltransferase synthesizes phosphatidylglycerophosphate (PGP). Sixth, phosphatidylglycerophosphatase and protein-tyrosine phosphatase dephosphorylates PGP to form phosphatidylglycerol (PG). Last, cardiolipin synthase catalyzes the synthesis of cardiolipin by transferring a phosphatidyl group from a second CDP-diacylglycerol to PG. It requires a divalent metal cation cofactor.

Reactions among these elements
1. Dihydroxyacetone phosphate + NADH => Glycerol 3-phosphate + NAD; catalysed by Glycerol-3-phosphate dehydrogenase [NAD(+)], cytoplasmic (Gpd1)
2. Octanoyl-CoA + Glycerol 3-phosphate => Coenzyme A + LysoPA(8:0/0:0); catalysed by Glycerol-3-phosphate acyltransferase (Gpam)
3. LysoPA(8:0/0:0) + Anteisopentadecanoyl-CoA => Coenzyme A + PA(8:0/a-15:0); catalysed by 1-Acyl-sn-glycerol-3-phosphate acyltransferase epsilon

Proteins
Glycerol-3-phosphate dehydrogenase [NAD(+)], cytoplasmic (Gpd1, P13707); Glycerol-3-phosphate dehydrogenase [NAD(+)], cytoplasmic (Gpd1, Q5DTS5); 1-Acyl-sn-glycerol-3-phosphate acyltransferase epsilon (Agpat5, Q9D1E8); 1-acyl-sn-glycerol-3-phosphate acyltransferase epsilon (Agpat5, Q8CGN6); Phosphatidate cytidylyltransferase 2 (Cds2, Q99L43); Phosphatidate cytidylyltransferase 2 (Cds2, Q6NSU1); CDP-diacylglycerol--glycerol-3-phosphate 3-phosphatidyltransferase, mitochondrial (Pgs1, Q8BHF7); CDP-diacylglycerol--glycerol-3-phosphate 3-phosphatidyltransferase, mitochondrial (Pgs1, Q8R4R7); Phosphatidylglycerophosphatase and protein-tyrosine phosphatase 1 (Ptpmt1, Q66GT5); Phosphatidylglycerophosphatase and protein-tyrosine phosphatase 1 (Ptpmt1, Q9D622); Glycerol-3-phosphate acyltransferase; Cardiolipin synthase

Genes in the diagram
Gpam, Crls1

Metabolites
Anteisopentadecanoyl-CoA; Coenzyme A; Cytidine monophosphate; Cytidine triphosphate; Dihydroxyacetone phosphate; Glycerol 3-phosphate; Hydrogen Ion; LysoPA(8:0/0:0); NAD; NADH; Octanoyl-CoA; PA(8:0/a-15:0); PG(16:0/16:0); Phosphate; Pyrophosphate; Water

References
PMID 3027100, PMID 3755721, PMID 3015943, PMID 1721057, PMID 16682971, PMID 16141072